Fructose and mannose metabolism in Clostridium sp. CAG:1013
Subsystem of 1262769.0 (lanl/friendlyNets), a genome-scale metabolic model of Clostridium sp. CAG:1013. It holds 11 reactions and 12 genes.
The model file names no subsystems; reactions are grouped by the subsystem or pathway that their identifiers have in BiGG, VMH, KEGG or MetaCyc, so a group may be only a fragment of its pathway.

reaction | equation | compartment | EC | gene rule | PMID
ATP:D-fructose-1-phosphate 6-phosphotransferase | ATP + D-fructose-1-phosphate => ADP + H+ + D-fructose-1,6-bisphosphate | cytosol | 2.7.1.56 | CCX37670.1 | -
D-Fructose 1-phosphate D-glyceraldehyde-3-phosphate-lyase | D-fructose-1-phosphate <=> D-Glyceraldehyde + Glycerone-phosphate | cytosol | 4.1.2.13 | CCX39014.1 or CCX38647.1 | -
L-Rhamnulose-1-phosphate lactaldehyde-lyase | L-Rhamnulose 1-phosphate <=> Glycerone-phosphate + L-Lactaldehyde | cytosol | 4.1.2.19 | CCX38816.1 | -
D-Glucitol:NAD+ 2-oxidoreductase | Sorbitol + NAD <=> NADH + H+ + D-Fructose | cytosol | 1.1.1.124, 1.1.1.138, 1.1.1.14 | CCX36778.1 | -
L-fucose aldose-ketose-isomerase | L-Fucose <=> L-Fuculose | cytosol | 5.3.1.25, 5.3.1.3 | CCX37658.1 | -
ATP:L-fuculose 1-phosphotransferase | L-Fuculose + ATP => L-Fuculose1-phosphate + ADP + H+ | cytosol | 2.7.1.51 | CCX37831.1 | -
L-Rhamnose ketol-isomerase | L-Rhamnose <=> L-Rhamnulose | cytosol | 5.3.1.14 | CCX38817.1 | -
ATP:L-rhamnulose 1-phosphotransferase | L-Rhamnulose + ATP => L-Rhamnulose 1-phosphate + ADP + H+ | cytosol | 2.7.1.5 | CCX38818.1 | -
L-Rhamnose ketol-isomerase | beta-L-Rhamnose <=> L-Rhamnulose | cytosol | 5.3.1.14 | CCX38817.1 | -
L-Rhamnose ketol-isomerase | alpha-L-Rhamnose <=> L-Rhamnulose | cytosol | 5.3.1.14 | CCX38817.1 | -
D-Mannose 6-phosphate 1,6-phosphomutase | D-mannose-6-phosphate <=> D-Mannose1-phosphate | cytosol | 5.4.2.8 | CCX38277.1 or CCX38276.1 or CCX36725.1 | -